AGORA2 Ruminiclostridium nov ERR1022440: Cell wall biosynthesis
Organism: Ruminiclostridium nov ERR1022440
37 reactions and 15 genes.

1. CDP-glycerol polyglycerophosphate glycerophosphotransferase
   N-Acetyl-beta-D-mannosaminyl-1,4-N-acetyl-D- glucosaminyldiphosphoundecaprenol + 45 CDPglycerol <-> 45 CMP + 45 H+ + Prenol-45n teichoic acid  (cytosol)
   MetaNetX MNXR28650

2. D-alanine-polyphosphoribitol ligase
   45 D-alanine + 45 ATP + Prenol-45n teichoic acid -> 45 AMP + 45 H2O + 45 Diphosphate + Prenol-45n teichoic acid-alanine substituted  (cytosol)
   MetaNetX MNXR28649

3. Teichoic acid D-alanine substituted export
   Peptidoglycan polymer (n-1 subunits) + Prenol-45n teichoic acid-alanine substituted <-> glycerol teichoic acid (n=45), linked, D-ala substituted + Undecaprenyl phosphate  (cytosol)
   MetaNetX MNXR28654

4. UDP-N-acetylglucosamine:undecaprenylphosphate N-acetylglucosamine -1-phosphate transferase, EC 2.7.8.33
   UDP-N-acetyl-alpha-D-glucosamine(2-) + Undecaprenyl phosphate -> UMP + Undecaprenyl diphospho N-acetyl-glucosamine  (cytosol)
   Genes: ERR1022440.contigs.RAST.CDS.1400
   MetaNetX MNXR81467

5. Minor teichoic acid synthesis (n=30)
   H2O + 30 UDP-N-acetyl-D-galactosamine(2-) + 30 UDPglucose <-> minor teichoic acid (acetylgalactosamine glucose phosphate, n=30) + 30 UDP + 30 UMP  (cytosol)
   MetaNetX MNXR84311

6. phospho-N-acetylmuramoyl-pentapeptide-transferase (gamma-glutamate), EC 2.7.8.13
   UDP-N-acetylmuramoyl-L-alanyl-gamma-D-glutamyl-L-lysyl-D-alanyl-D-alanine + Undecaprenyl phosphate -> Undecaprenyl-diphospho-N-acetylmuramoyl-L-alanyl-gamma-D-glutamyl-L-lysyl-D-alanyl-D-alanine + UMP  (cytosol)
   Genes: ERR1022440.contigs.RAST.CDS.2952
   MetaNetX MNXR55822

7. UDP-N-acetylglucosamine-N-acetylmuramyl-(pentapeptide)pyrophosphoryl-undecaprenol N-acetylglucosamine transferase, EC 2.4.1.227
   Undecaprenyl-diphospho-N-acetylmuramoyl-L-alanyl-gamma-D-glutamyl-L-lysyl-D-alanyl-D-alanine + UDP-N-acetyl-alpha-D-glucosamine(2-) -> H+ + Undecaprenyl-diphospho-N-acetylmuramoyl-(N-acetylglucosamine)-L-alanyl-gamma-D-glutamyl-L-lysyl-D-alanyl-D-alanine + UDP  (cytosol)
   Genes: ERR1022440.contigs.RAST.CDS.2949
   MetaNetX MNXR55984

8. glutamine synthetase (uaaGgla), EC 6.3.1.2
   ATP + Ammonium + Undecaprenyl-diphospho-N-acetylmuramoyl-(N-acetylglucosamine)-L-alanyl-gamma-D-glutamyl-L-lysyl-D-alanyl-D-alanine -> ADP + H+ + phosphate + Undecaprenyl-diphospho-N-acetylmuramoyl-(N-acetylglucosamine)-L-alanyl-D-isoglutaminyl-L-lysyl-D-alanyl-D-alanine  (cytosol)
   Genes: ERR1022440.contigs.RAST.CDS.964
   MetaNetX MNXR83020

9. phospho-N-acetylmuramoyl-pentapeptide-transferase (meso-2,6-diaminopimelate), EC 2.7.8.13
   Undecaprenyl phosphate + UDP-N-acetylmuramoyl-L-alanyl-D-glutamyl-meso-2,6-diaminopimeloyl-D-alanyl-D-alanine -> Undecaprenyl-diphospho-N-acetylmuramoyl-L-alanyl-D-glutamyl-meso-2,6-diaminopimeloyl-D-alanyl-D-alanine + UMP  (cytosol)
   Genes: ERR1022440.contigs.RAST.CDS.2952
   MetaNetX MNXR4101

10. UDP-N-acetylglucosamine-N-acetylmuramyl-(pentapeptide)pyrophosphoryl-undecaprenol N-acetylglucosamine transferase, EC 2.4.1.227
   UDP-N-acetyl-alpha-D-glucosamine(2-) + Undecaprenyl-diphospho-N-acetylmuramoyl-L-alanyl-D-glutamyl-meso-2,6-diaminopimeloyl-D-alanyl-D-alanine -> H+ + Undecaprenyl-diphospho-N-acetylmuramoyl-(N-acetylglucosamine)-L-ala-D-glu-meso-2,6-diaminopimeloyl-D-ala-D-ala + UDP  (cytosol)
   Genes: ERR1022440.contigs.RAST.CDS.2949
   MetaNetX MNXR55985

11. glutamine synthetase (uaagmda), EC 6.3.1.2
   ATP + Ammonium + Undecaprenyl-diphospho-N-acetylmuramoyl-(N-acetylglucosamine)-L-ala-D-glu-meso-2,6-diaminopimeloyl-D-ala-D-ala -> ADP + H+ + phosphate + Undecaprenyl-diphospho-N-acetylmuramoyl-(N-acetylglucosamine)-L-alanyl-D-glutaminyl-meso-2,6-diaminopimeloyl-D-alanyl-D-alanine  (cytosol)
   Genes: ERR1022440.contigs.RAST.CDS.964
   MetaNetX MNXR83021

12. Peptidoglycan subunit synthesis
   Peptidoglycan polymer (n-1 subunits) + H+ + Undecaprenyl-diphospho-N-acetylmuramoyl-(N-acetylglucosamine)-L-ala-D-glu-meso-2,6-diaminopimeloyl-D-ala-D-ala -> Peptidoglycan polymer (n subunits) + CO2 + Undecaprenyl diphosphate  (cytosol)
   Genes: ERR1022440.contigs.RAST.CDS.2884
   MetaNetX MNXR67415

13. undecaprenyl-diphosphatase, EC 3.6.1.27
   H2O + Undecaprenyl diphosphate -> H+ + phosphate + Undecaprenyl phosphate  (cytosol)
   Genes: ERR1022440.contigs.RAST.CDS.2026
   MetaNetX MNXR55989

14. Teichoic acid glucose substituted export
   Peptidoglycan polymer (n-1 subunits) + Prenol-45n teichoic acid-glucose substituted <-> glycerol teichoic acid (n=45), linked, glucose substituted + Undecaprenyl phosphate  (cytosol)
   MetaNetX MNXR28653

15. Teichoic acid unsubstituted export
   Peptidoglycan polymer (n-1 subunits) + Prenol-45n teichoic acid <-> glycerol teichoic acid (n=45), linked, unsubstituted + Undecaprenyl phosphate  (cytosol)
   MetaNetX MNXR28652

16. Polyglycerol-phosphate alpha-glucosyltransferase
   Prenol-45n teichoic acid + 45 UDPglucose <-> 45 H+ + Prenol-45n teichoic acid-glucose substituted + 45 UDP  (cytosol)
   MetaNetX MNXR80491

17. glucosamine-1-phosphate N-acetyltransferase, EC 2.3.1.157
   Acetyl-CoA + D-Glucosamine 1-phosphate -> N-Acetyl-D-glucosamine 1-phosphate + CoA + H+  (cytosol)
   Genes: ERR1022440.contigs.RAST.CDS.2785 and ERR1022440.contigs.RAST.CDS.2785
   MetaNetX MNXR2417

18. glutamine synthetase (uaaAgld), EC 6.3.1.2
   ATP + Ammonium + Undecaprenyl-diphospho-N-acetylmuramoyl-(N-acetylglucosamine)-L-alanyl-D-glutamyl-L-lysyl-D-alanyl-D-alanine -> ADP + H+ + phosphate + Undecaprenyl-diphospho-N-acetylmuramoyl-(N-acetylglucosamine)-L-alanyl-D-glutaminyl-L-lysyl-D-alanyl-D-alanine  (cytosol)
   Genes: ERR1022440.contigs.RAST.CDS.964
   MetaNetX MNXR83019

19. Hexadecanoyl(palmitoyl)-glycerol-3-phosphate O-acyltransferase
   Glycerol 3-phosphate + fa6coa,Iso-C16:0 CoA Isohexadecanoyl-CoA <-> 1-hexadecanoyl-sn-glycerol 3-phosphate + CoA  (cytosol)
   Genes: ERR1022440.contigs.RAST.CDS.953 and ERR1022440.contigs.RAST.CDS.1722
   MetaNetX MNXR80496

20. phosphoglucosamine mutase, EC 5.4.2.10
   D-Glucosamine 1-phosphate <-> D-Glucosamine 6-phosphate  (cytosol)
   Genes: ERR1022440.contigs.RAST.CDS.1682
   MetaNetX MNXR4183

21. Stearoyl-glycerol-3-phosphate O-acyltransferase
   Glycerol 3-phosphate + Stearoyl-CoA (n-C18:0CoA) -> 1-octadecanoyl-sn-glycerol 3-phosphate + CoA  (cytosol)
   Genes: ERR1022440.contigs.RAST.CDS.1722 and ERR1022440.contigs.RAST.CDS.953
   MetaNetX MNXR92341

22. Tetradecanoyl-CoA(myristoyl)-glycerol-3-phosphate O-acyltransferase
   Glycerol 3-phosphate + Tetradecanoyl-CoA (n-C14:0CoA) <-> 1-tetradecanoyl-sn-glycerol 3-phosphate + CoA  (cytosol)
   Genes: ERR1022440.contigs.RAST.CDS.1722 and ERR1022440.contigs.RAST.CDS.953
   MetaNetX MNXR28660

23. myristoyl-lipoteichoic acid synthesis (n=24), linked, N-acetylglucosamine substituted, EC 2.7.8.-
   Myristoyllipoteichoic acid (n=24), linked, unsubstituted + 24 UDP-N-acetyl-alpha-D-glucosamine(2-) <-> 24 H+ + Myristoyllipoteichoic acid (n=24), linked, N-acetyl-D-glucosamine + 24 UDP  (cytosol)
   Genes: ERR1022440.contigs.RAST.CDS.1400
   MetaNetX MNXR67455

24. palmitoyl-lipoteichoic acid synthesis (n=24), linked, N-acetylglucosamine substituted, EC 2.7.8.-
   Palmitoyllipoteichoic acid (n=24), linked, unsubstituted + 24 UDP-N-acetyl-alpha-D-glucosamine(2-) <-> 24 H+ + Palmitoyllipoteichoic acid (n=24), linked, N-acetyl-D-glucosamine + 24 UDP  (cytosol)
   Genes: ERR1022440.contigs.RAST.CDS.1400
   MetaNetX MNXR67454

25. stearoyl-lipoteichoic acid synthesis (n=24), linked, N-acetylglucosamine substituted, EC 2.7.8.-
   Stearoyllipoteichoic acid (n=24), linked, unsubstituted + 24 UDP-N-acetyl-alpha-D-glucosamine(2-) <-> 24 H+ + Stearoyllipoteichoic acid (n=24), linked, N-acetyl-D-glucosamine + 24 UDP  (cytosol)
   Genes: ERR1022440.contigs.RAST.CDS.1400
   MetaNetX MNXR67456

26. anteisopentadecanoyl-lipoteichoic acid synthesis (n=24), linked, N-acetylglucosamine substituted, EC 2.7.8.-
   Anteisopentadecanoyllipoteichoic acid (n=24), linked, unsubstituted + 24 UDP-N-acetyl-alpha-D-glucosamine(2-) <-> Anteisopentadecanoyllipoteichoic acid (n=24), linked, N-acetyl-D-glucosamine + 24 H+ + 24 UDP  (cytosol)
   Genes: ERR1022440.contigs.RAST.CDS.1400
   MetaNetX MNXR67461

27. anteisoheptadecanoyl-lipoteichoic acid synthesis (n=24), linked, N-acetylglucosamine substituted, EC 2.7.8.-
   Anteisoheptadecanoyllipoteichoic acid (n=24), linked, unsubstituted + 24 UDP-N-acetyl-alpha-D-glucosamine(2-) <-> Anteisoheptadecanoyllipoteichoic acid (n=24), linked, N-acetyl-D-glucosamine + 24 H+ + 24 UDP  (cytosol)
   Genes: ERR1022440.contigs.RAST.CDS.1400
   MetaNetX MNXR67458

28. isotetradecanoyl-lipoteichoic acid synthesis (n=24), linked, N-acetylglucosamine substituted, EC 2.7.8.-
   Isotetradecanoyllipoteichoic acid (n=24), linked, unsubstituted + 24 UDP-N-acetyl-alpha-D-glucosamine(2-) <-> 24 H+ + Isotetradecanoyllipoteichoic acid (n=24), linked, N-acetyl-D-glucosamine + 24 UDP  (cytosol)
   Genes: ERR1022440.contigs.RAST.CDS.1400
   MetaNetX MNXR67459

29. isopentadecanoyl-lipoteichoic acid synthesis (n=24), linked, N-acetylglucosamine substituted, EC 2.7.8.-
   Isopentadecanoyllipoteichoic acid (n=24), linked, unsubstituted + 24 UDP-N-acetyl-alpha-D-glucosamine(2-) <-> 24 H+ + Isopentadecanoyllipoteichoic acid (n=24), linked, N-acetyl-D-glucosamine + 24 UDP  (cytosol)
   Genes: ERR1022440.contigs.RAST.CDS.1400
   MetaNetX MNXR67460

30. isohexadecanoyl-lipoteichoic acid synthesis (n=24), linked, N-acetylglucosamine substituted, EC 2.7.8.-
   Isohexadecanoyllipoteichoic acid (n=24), linked, unsubstituted + 24 UDP-N-acetyl-alpha-D-glucosamine(2-) <-> 24 H+ + Isohexadecanoyllipoteichoic acid (n=24), linked, N-acetyl-D-glucosamine + 24 UDP  (cytosol)
   Genes: ERR1022440.contigs.RAST.CDS.1400
   MetaNetX MNXR67462

31. isoheptadecanoyl-lipoteichoic acid synthesis (n=24), linked, N-acetylglucosamine substituted, EC 2.7.8.-
   Isoheptadecanoyllipoteichoic acid (n=24), linked, unsubstituted + 24 UDP-N-acetyl-alpha-D-glucosamine(2-) <-> 24 H+ + Isoheptadecanoyllipoteichoic acid (n=24), linked, N-acetyl-D-glucosamine + 24 UDP  (cytosol)
   Genes: ERR1022440.contigs.RAST.CDS.1400
   MetaNetX MNXR67457

32. UDP-N-acetylenolpyruvoylglucosamine reductase, EC 1.1.1.158
   H+ + NADPH + UDP-N-acetyl-3-O-(1-carboxyvinyl)-D-glucosamine -> NADP+ + UDP-N-acetylmuramate  (cytosol)
   Genes: ERR1022440.contigs.RAST.CDS.813
   MetaNetX MNXR55988

33. UDP-N-acetylmuramoyl-L-alanine synthetase, EC 6.3.2.8
   L-alanine + ATP + UDP-N-acetylmuramate -> ADP + H+ + phosphate + UDP-N-acetylmuramoyl-L-alanine  (cytosol)
   Genes: ERR1022440.contigs.RAST.CDS.882
   MetaNetX MNXR55986

34. UDP-N-acetylmuramoyl-L-alanyl-D-glutamate synthetase, EC 6.3.2.9
   ATP + D-Glutamate + UDP-N-acetylmuramoyl-L-alanine -> ADP + H+ + phosphate + UDP-N-acetylmuramoyl-L-alanyl-D-glutamate  (cytosol)
   Genes: ERR1022440.contigs.RAST.CDS.1626
   MetaNetX MNXR5205

35. UDP-N-acetylmuramoyl-L-alanyl-D-glutamyl-meso-2,6-diaminopimelate synthetase, EC 6.3.2.13
   meso-2,6-Diaminoheptanedioate + ATP + UDP-N-acetylmuramoyl-L-alanyl-D-glutamate -> ADP + H+ + phosphate + UDP-N-acetylmuramoyl-L-alanyl-D-gamma-glutamyl-meso-2,6-diaminopimelate  (cytosol)
   Genes: ERR1022440.contigs.RAST.CDS.2954
   MetaNetX MNXR5186

36. UDP-N-acetylmuramoyl-L-alanyl-D-glutamyl-meso-2,6-diaminopimeloyl-D-alanyl-D-alanine synthetase, EC 6.3.2.15
   D-Alanyl-D-alanine + ATP + UDP-N-acetylmuramoyl-L-alanyl-D-gamma-glutamyl-meso-2,6-diaminopimelate -> ADP + H+ + phosphate + UDP-N-acetylmuramoyl-L-alanyl-D-glutamyl-meso-2,6-diaminopimeloyl-D-alanyl-D-alanine  (cytosol)
   MetaNetX MNXR5251

37. Undecaprenyl diphosphate synthase, EC 2.5.1.31
   Farnesyl diphosphate + 8 Isopentenyl diphosphate -> 8 Diphosphate + Undecaprenyl diphosphate  (cytosol)
   Genes: ERR1022440.contigs.RAST.CDS.1647
   MetaNetX MNXR55990

Genes: ERR1022440.contigs.RAST.CDS.1400, ERR1022440.contigs.RAST.CDS.2785, ERR1022440.contigs.RAST.CDS.964, ERR1022440.contigs.RAST.CDS.953, ERR1022440.contigs.RAST.CDS.1722, ERR1022440.contigs.RAST.CDS.2952, ERR1022440.contigs.RAST.CDS.2884, ERR1022440.contigs.RAST.CDS.1682, ERR1022440.contigs.RAST.CDS.2954, ERR1022440.contigs.RAST.CDS.2949, ERR1022440.contigs.RAST.CDS.1626, ERR1022440.contigs.RAST.CDS.882, ERR1022440.contigs.RAST.CDS.813, ERR1022440.contigs.RAST.CDS.2026, ERR1022440.contigs.RAST.CDS.1647